SRR9220107.asm1 (Gibbons-Lab/2021_microbiome_course_data): 4 hydroxyphenylacetate catabolism
Organism: an organism or community that the file does not name
9 reactions and 6 genes.
The model file names no subsystems; reactions are grouped by the subsystem or pathway that their identifiers have in BiGG, VMH, KEGG or MetaCyc, so a group may be only a fragment of its pathway.

reaction | equation | compartment | EC | gene rule | PMID
4 hydroxyphenylacetate 3 monooxygenase nadh | 4 Hydroxyphenylacetic acid C8H8O3 + H+ + NADH + O2 → 3-4-Dihydroxyphenylacetate + H2O + NAD+ | cytosol | 1.14.14.9 | k141_200_127 | -
3 4 dihydroxyphenylacetate 2 3 dioxygenase | 3-4-Dihydroxyphenylacetate + O2 → 2-Hydroxy-5-carboxymethylmuconate-Semialdehyde + H+ | cytosol | 1.13.11.15 | - | -
4 carboxy 2 hydroxymuconate 6 semialdehyde dehydrogenase | 2-Hydroxy-5-carboxymethylmuconate-Semialdehyde + H2O + NAD+ → 5-Carboxymethyl-2-hydroxymuconate + 2 H+ + NADH | cytosol | 1.1.1.312, 1.2.1.60 | k141_48_54 or k141_54_4 | -
5 carboxymethyl 2 hydroxymuconate delta isomerase | 5-Carboxymethyl-2-hydroxymuconate → 5-Carboxy-2-oxohept-3-enedioate | cytosol | 5.3.3.10 | - | -
5 carboxy 2 oxohept 3 enedioate decarboxylation | 5-Carboxy-2-oxohept-3-enedioate + H+ → 2-Hydroxyhepta-2-4-dienedioate + CO2 | cytosol | - | k141_18_11 | -
2hh24dd hydratase | 2-Hydroxyhepta-2-4-dienedioate + H2O → 4-Hydroxy-2-ketopimelate | cytosol | - | k141_226_9 | -
4h2kpi Lyase | 4-Hydroxy-2-ketopimelate → Pyruvate + Succinic semialdehyde | cytosol | 4.1.2.52 | k141_99_60 | -
4 hydroxyphenylacetate 3 monooxygenase nadh | 4-Hydroxyphenylacetate + H+ + NADH + O2 → 3-4-Dihydroxyphenylacetate + H2O + NAD+ | cytosol | 1.14.14.9 | k141_200_127 | -
3 4 dihydroxyphenylacetate 2 3 dioxygenase | 3-4-Dihydroxyphenylacetate + O2 → 2-Hydroxy-5-carboxymethylmuconate-Semialdehyde + H+ | cytosol | 1.13.11.15 | - | -

Genes: k141_226_9, k141_99_60, k141_200_127, k141_48_54, k141_54_4, k141_18_11